Nitrogen cycle - Methanocella arvoryzae
KEGG pathway rci01310
Organism: Methanocella arvoryzae (Prokaryotes > Archaea > Methanobacteriota > Methanocella)
Projected from a reference pathway through KEGG orthologs, so not all of it need apply to this organism.
Class: Pathway map

This map is essentially the same as map00910 Nitrogen metabolism, but an emphasis here is how chemical compounds are transformed as a biogeochemical cycle and how different microorganisms are involved in specific transformation processes represented by KEGG module M numbers. They include: nitrogen fixation of converting atmospheric nitrogen to ammonia by diazotrophs, such as Rhizobium and Klebsiella, nitrification or oxidation of ammonia to nitrite and nitrate by denitrifying bacteria, such as Nitrosospira, denitrification or reduction of nitrate ultimately to molecular nitrogen by denitrifying bacteria, such as Pseudomonas, dissimilatory nitrate reduction from nitrate to ammonia by many bacteria including Enterobacteria, and annamox or anaerobic ammonium oxidation for conversion of nitrite and ammonium ion directly to molecular nitrogen by certain Planctomycetota. In the nitrogen cycle, eukaryotes are involved only in the energy-consuming assimilatory nitrate reduction. More details of organism groups responsible for each transformation step can be viewed from Taxonomy mapping.

## Reactions
  Nitrogen => Ammonia. 16 ATP + Nitrogen + 8 Reduced ferredoxin + 8 H+ + 16 H2O <=> 16 Orthophosphate + 16 ADP + 8 Oxidized ferredoxin + 2 Ammonia + Hydrogen (R05185, EC 1.18.6.1). Catalysed by nitrogenase molybdenum-iron protein alpha chain: nifD (RCIX1611); nitrogenase iron protein NifH: nifH-1 (RCIX1606); nitrogenase molybdenum-iron protein beta chain: nifK (RCIX1613).

## Modules complete in this genome
  Nitrogen fixation, nitrogen => ammonia (M00175)
